TCA cycle;Carbon fixation;CO2 fixation in Chlamydomonas reinhardtii
Subsystem of iCre1355_auto (FarukEfe/McMasterU-iGEM-2025-Modelling), a genome-scale metabolic model of Chlamydomonas reinhardtii. It holds 4 reactions and 5 genes.

1. malate dehydrogenase, flagellar, EC 1.1.1.299, 1.1.1.37
   H+ + NADH + Oxaloacetate ⇌ L-Malate + NAD+  (flagellum)
   Genes: Cre12.g483950.t1.2

2. malate dehydrogenase, chloroplast, EC 1.1.1.299, 1.1.1.37
   H+ + NADH + Oxaloacetate ⇌ L-Malate + NAD+  (chloroplast)
   Genes: Cre03.g194850.t1.2 or Cre09.g410700.t1.2

3. malate dehydrogenase, mitochondrial, EC 1.1.1.299, 1.1.1.37
   H+ + NADH + Oxaloacetate ⇌ L-Malate + NAD+  (mitochondria)
   Genes: Cre02.g145800.t1.2

4. malate dehydrogenase (NAD)
   H+ + NADH + Oxaloacetate ⇌ L-Malate + NAD+  (glyoxysome)
   Genes: Cre10.g423250.t1.2

Genes: Cre12.g483950.t1.2, Cre03.g194850.t1.2, Cre09.g410700.t1.2, Cre02.g145800.t1.2, Cre10.g423250.t1.2